One subsystem of draftMeliloti (diCenzo-GC/Tn-Core), a genome-scale metabolic model of an organism or community that the file does not name: 7 reactions and 11 genes.
The model file names no subsystems; reactions are grouped by the subsystem or pathway that their identifiers have in BiGG, VMH, KEGG or MetaCyc, so a group may be only a fragment of its pathway.

1. dTTP:alpha-D-glucose-1-phosphate thymidylyltransferase, EC 2.7.7.24
   Glucose-1-phosphate + TTP <=> PPi + dTDPglucose  (cytosol)
   Genes: smb21324
   Note: PROTEIN_ASSOCIATION:smb21324

2. dTDPglucose 4,6-hydro-lyase, EC 4.2.1.46
   dTDPglucose => H2O + dTDP-4-oxo-6-deoxy-D-glucose  (cytosol)
   Genes: smb21326 or smb21426
   Note: PROTEIN_ASSOCIATION:(smb21326 or smb21426)

3. dTDP-4-dehydro-6-deoxy-D-glucose 3,5-epimerase, EC 5.1.3.13
   dTDP-4-oxo-6-deoxy-D-glucose <=> dTDP-4-oxo-L-rhamnose  (cytosol)
   Genes: smb21325 or smb21428
   Note: PROTEIN_ASSOCIATION:(smb21325 or smb21428)

4. dTDP-6-deoxy-L-mannose:NADP+ 4-oxidoreductase, EC 1.1.1.133
   NADP + dTDP-rhamnose <=> H+ + NADPH + dTDP-4-oxo-L-rhamnose  (cytosol)
   Genes: smb21327 or smb21327
   Note: PROTEIN_ASSOCIATION:(smb21327 or smb21327)

5. 1D 1 Guanidino 3 amino 1 3 dideoxy scyllo inositol pyruvate aminotransferase, EC 2.6.1.56
   Pyruvate + 1D-1-Guanidino-3-amino-1,3-dideoxy-scyllo-inositol <=> L-Alanine + 1D-1-Guanidino-1-deoxy-3-dehydro-scyllo-inositol  (cytosol)
   Genes: smc04323
   Note: PROTEIN_ASSOCIATION:smc04323

6. 1D myo Inositol 3 phosphate phosphohydrolase, EC 3.1.3.25
   H2O + Inositol 3-phosphate => Phosphate + L-Inositol  (cytosol)
   Genes: smb20362 or smc03994 or smb20150
   Note: PROTEIN_ASSOCIATION:(smb20362 or smc03994 or smb20150)

7. ATP:D-glucose 6-phosphotransferase, EC 2.7.1.1, 2.7.1.2
   ATP + D-Glucose <=> H+ + ADP + D-glucose-6-phosphate  (cytosol)
   Genes: smc02835
   Note: PROTEIN_ASSOCIATION:smc02835

Genes: smb21325, smb21428, smb21326, smb21426, smb21324, smc04323, smb20362, smc03994, smb20150, smc02835, smb21327

Subsystem: Streptomycin biosynthesis